GCA_900200035.1 (dienerlab/2026_strain_course): aminopropanol phosphate biosynthesis II
Organism: an organism or community that the file does not name
3 reactions and 7 genes.

reaction | equation | compartment | EC | gene rule | PMID
L-Threonine:NAD+ oxidoreductase | NAD + L-Threonine → H+ + NADH + L-2-Amino-acetoacetate | cytosol | 1.1.1.103 | FZTC01000006_1_37 or FZTC01000012_1_157 or FZTC01000018_1_22 or FZTC01000022_1_315 or FZTC01000053_1_51 | -
L-2-amino-3-oxobutanoate decarboxylation (spontaneous) | H+ + L-2-Amino-acetoacetate → CO2 + Aminoacetone | cytosol | - | - | -
(R)-1-Aminopropan-2-ol:NAD+ oxidoreductase | NAD + 1-Aminopropan-2-ol ⇌ H+ + NADH + Aminoacetone | cytosol | 1.1.1.75 | FZTC01000006_1_77 or FZTC01000034_1_230 | -

Genes: FZTC01000006_1_37, FZTC01000012_1_157, FZTC01000018_1_22, FZTC01000022_1_315, FZTC01000053_1_51, FZTC01000006_1_77, FZTC01000034_1_230